Arginine biosynthesis - Escherichia coli APEC O1 (APEC)
KEGG pathway ecv00220
Organism: Escherichia coli APEC O1 (APEC) (Prokaryotes > Bacteria > Enterobacteria > Escherichia)
Genes are placed on KEGG's reference pathway by orthology. The organism may not use every step.
Class: Metabolism > Amino acid metabolism

[Ornithine biosynthesis, glutamate => ornithine (module M00028, complete in this genome)]
(1) L-Glutamate => N-Acetyl-L-glutamate. Acetyl-CoA + L-Glutamate <=> CoA + N-Acetyl-L-glutamate (R00259, EC 2.3.1.1). Catalysed by amino-acid N-acetyltransferase: argA (APECO1_3687).
(2) N-Acetyl-L-glutamate => N-Acetyl-L-glutamate 5-phosphate. ATP + N-Acetyl-L-glutamate <=> ADP + N-Acetyl-L-glutamate 5-phosphate (R02649, EC 2.7.2.8). Catalysed by acetylglutamate kinase: argB (APECO1_2508).
(3) N-Acetyl-L-glutamate 5-phosphate => N-Acetyl-L-glutamate 5-semialdehyde. N-Acetyl-L-glutamate 5-semialdehyde + Orthophosphate + NADP+ <=> N-Acetyl-L-glutamate 5-phosphate + NADPH + H+ (R03443, EC 1.2.1.38). Catalysed by N-acetyl-gamma-glutamyl-phosphate reductase: argC (APECO1_2509).
(4) N-Acetyl-L-glutamate 5-semialdehyde => N-Acetylornithine. N-Acetylornithine + 2-Oxoglutarate <=> N-Acetyl-L-glutamate 5-semialdehyde + L-Glutamate (R02283, EC 2.6.1.11). Catalysed by acetylornithine/N-succinyldiaminopimelate aminotransferase: argD (APECO1_3096).
(5) N-Acetylornithine => L-Ornithine. N-Acetylornithine + H2O <=> Acetate + L-Ornithine (R00669, EC 3.5.1.16). Catalysed by acetylornithine deacetylase: argE (APECO1_2510).

[Arginine biosynthesis, ornithine => arginine (module M00844, complete in this genome)]
(1) Carbamoyl phosphate + L-Ornithine => L-Citrulline. Carbamoyl phosphate + L-Ornithine <=> Orthophosphate + L-Citrulline (R01398, EC 2.1.3.3). Catalysed by ornithine carbamoyltransferase: argI (APECO1_2140), argF (APECO1_2144).
(2) L-Citrulline + L-Aspartate => N-(L-Arginino)succinate. ATP + L-Citrulline + L-Aspartate <=> AMP + Diphosphate + N-(L-Arginino)succinate (R01954, EC 6.3.4.5). Catalysed by argininosuccinate synthase: argG (APECO1_3259).
(3) N-(L-Arginino)succinate => L-Arginine + Fumarate. N-(L-Arginino)succinate <=> Fumarate + L-Arginine (R01086, EC 4.3.2.1). Catalysed by argininosuccinate lyase: argH (APECO1_2507).

[Ornithine-ammonia cycle (module M00978, partly present)]
(1) Ammonia => L-Glutamine. ATP + L-Glutamate + Ammonia <=> ADP + Orthophosphate + L-Glutamine (R00253, EC 6.3.1.2). Catalysed by glutamine synthetase: glnA (APECO1_2592).
(2) L-Glutamine => Carbamoyl phosphate. 2 ATP + L-Glutamine + HCO3- + H2O <=> 2 ADP + Orthophosphate + L-Glutamate + Carbamoyl phosphate (R00575, EC 6.3.5.5). Catalysed by carbamoyl-phosphate synthase large subunit: carB (APECO1_1949); carbamoyl-phosphate synthase small subunit: carA (APECO1_1950).
(3) Carbamoyl phosphate => L-Citrulline. Reaction R01398 (argI, argF), as in step 1 of module M00844.
(4) L-Citrulline => N-(L-Arginino)succinate. Reaction R01954 (argG), as in step 2 of module M00844.
(5) N-(L-Arginino)succinate => L-Arginine. Reaction R01086 (argH), as in step 3 of module M00844.
(6) L-Arginine => CO2 + Ammonia. Reaction R13308. No gene is listed for this step.

[Further reactions]
N-Acetyl-L-citrulline => L-Citrulline. N-Acetyl-L-citrulline + H2O <=> Acetate + L-Citrulline (R09107, EC 3.5.1.16). Catalysed by acetylornithine deacetylase: argE.
Ammonia <=> Carbamoyl phosphate. ATP + Ammonia + HCO3- <=> ADP + Carbamoyl phosphate + H2O (R00150, EC 2.7.2.2). Catalysed by carbamate kinase: arcC (APECO1_1494), yahI (APECO1_1668), APECO1_2143, APECO1_2636, yqeA (APECO1_3652).
L-Glutamate <=> Ammonia. L-Glutamate + NADP+ + H2O <=> 2-Oxoglutarate + Ammonia + NADPH + H+ (R00248, EC 1.4.1.4). Catalysed by glutamate dehydrogenase (NADP+): gdhA (APECO1_831).
L-Arginine <=> L-Citrulline. L-Arginine + H2O <=> L-Citrulline + Ammonia (R00552, EC 3.5.3.6). Catalysed by arginine deiminase: APECO1_2142.
L-Glutamine => Ammonia. L-Glutamine + H2O <=> L-Glutamate + Ammonia (R00256, EC 3.5.1.2, 6.3.5.5). Catalysed by glutaminase: ybaS (APECO1_1527), yneH (APECO1_644); carbamoyl-phosphate synthase large subunit: carB; carbamoyl-phosphate synthase small subunit: carA.
2-Oxoglutarate => L-Glutamate. L-Alanine + 2-Oxoglutarate <=> Pyruvate + L-Glutamate (R00258, EC 2.6.1.2). Catalysed by alanine-synthesizing transaminase: yfbQ (APECO1_4274).
2-Oxoglutarate => L-Glutamate. L-Aspartate + 2-Oxoglutarate <=> Oxaloacetate + L-Glutamate (R00355, EC 2.6.1.1). Catalysed by aspartate aminotransferase: aspC (APECO1_40).

[Modules complete in this genome]
Ornithine biosynthesis, glutamate => ornithine (M00028)
Arginine biosynthesis, ornithine => arginine (M00844)
